One subsystem of Lactobacillus johnsonii strain UMNLJ54 (Tjmoutinho/Lactobacillus), a genome-scale metabolic model of Lactobacillus johnsonii: 35 reactions and 26 genes.
The model file names no subsystems; reactions are grouped by the subsystem or pathway that their identifiers have in BiGG, VMH, KEGG or MetaCyc, so a group may be only a fragment of its pathway.

1. ATP phosphohydrolase (protein-secreting), EC 3.6.1.15, 3.6.1.3, 3.6.1.5
   H2O + ATP -> ADP + Phosphate + H+  (cytosol)
   Genes: 33959_._338_._peg_._1520

2. guanosine-3',5'-bis(diphosphate) 3'-diphosphohydrolase, EC 3.1.7.2
   H2O + Guanosine 3',5'-bis(diphosphate) -> PPi + GDP  (cytosol)
   Genes: 33959_._338_._peg_._1406

3. ATP:AMP phosphotransferase, EC 2.7.4.3
   ATP + AMP + H+ <-> 2 ADP  (cytosol)
   Genes: 33959_._338_._peg_._958

4. 2'-Deoxyguanosine 5'-triphosphate:oxydized-thioredoxin 2'-oxidoreductase, EC 1.17.4.2
   GTP + trdrd -> H2O + dGTP + trdox  (cytosol)
   Genes: 33959_._338_._peg_._301

5. ATP:deoxyguanosine 5'-phosphotransferase, EC 2.7.1.113
   ATP + Deoxyguanosine <-> ADP + H+ + dGMP  (cytosol)
   Genes: ((33959_._338_._peg_._146 or 33959_._338_._peg_._147) and (33959_._338_._peg_._146 or 33959_._338_._peg_._147)) or (33959_._338_._peg_._146 or 33959_._338_._peg_._147)

6. ATP:(d)GMP phosphotransferase, EC 2.7.4.12, 2.7.4.8
   ATP + H+ + dGMP <-> ADP + dGDP  (cytosol)
   Genes: 33959_._338_._peg_._1674 or 33959_._338_._peg_._1674

7. Adenosine ribohydrolase, EC 3.2.2.1, 3.2.2.7, 3.2.2.8
   H2O + Adenosine <-> D-Ribose + Adenine  (cytosol)
   Genes: 33959_._338_._peg_._1215

8. Xanthosine ribohydrolase, EC 3.2.2.1, 3.2.2.8
   H2O + Xanthosine <-> D-Ribose + XAN  (cytosol)
   Genes: 33959_._338_._peg_._1215

9. Inosine ribohydrolase, EC 3.2.2.1, 3.2.2.2, 3.2.2.8
   H2O + Inosine <-> D-Ribose + HYXN  (cytosol)
   Genes: 33959_._338_._peg_._1215

10. Guanosine ribohydrolase, EC 3.2.2.1, 3.2.2.8
   H2O + Guanosine <-> D-Ribose + Guanine  (cytosol)
   Genes: 33959_._338_._peg_._1215

11. GMP:diphosphate 5-phospho-alpha-D-ribosyltransferase, EC 2.4.2.22, 2.4.2.7, 2.4.2.8
   PRPP + Guanine -> PPi + H+ + GMP  (cytosol)
   Genes: 33959_._338_._peg_._692 or 33959_._338_._peg_._815

12. inosine-5'-phosphate:NADP+ oxidoreductase (aminating), EC 1.6.6.8, 1.7.1.7
   NADPH + 2 H+ + GMP -> NADP + NH3 + IMP  (cytosol)
   Genes: 33959_._338_._peg_._797

13. IMP:L-aspartate ligase (GDP-forming), EC 6.3.4.4
   GTP + L-Aspartate + IMP -> Phosphate + GDP + 2 H+ + Adenylosuccinate  (cytosol)
   Genes: 33959_._338_._peg_._798

14. N6-(1,2-dicarboxyethyl)AMP AMP-lyase (fumarate-forming), EC 4.3.2.2
   Adenylosuccinate <-> AMP + Fumarate  (cytosol)
   Genes: 33959_._338_._peg_._799 or 33959_._338_._peg_._799

15. 1-(5'-Phosphoribosyl)-5-amino-4-(N-succinocarboxamide)-imidazole AMP-lyase, EC 4.3.2.2
   SAICAR <-> H+ + Fumarate + AICAR  (cytosol)
   Genes: 33959_._338_._peg_._799 or 33959_._338_._peg_._799

16. IMP:NAD+ oxidoreductase, EC 1.1.1.205
   H2O + NAD + IMP <-> NADH + H+ + XMP  (cytosol)
   Genes: 33959_._338_._peg_._1981

17. ATP:GMP phosphotransferase, EC 2.7.4.8
   ATP + H+ + GMP <-> ADP + GDP  (cytosol)
   Genes: 33959_._338_._peg_._1674 or 33959_._338_._peg_._1674

18. Guanine aminohydrolase, EC 3.5.4.3
   H2O + H+ + Guanine <-> NH3 + XAN  (cytosol)
   Genes: 33959_._338_._peg_._1149 or 33959_._338_._peg_._1150

19. XMP:pyrophosphate phosphoribosyltransferase, EC 2.4.2.22, 2.4.2.8
   PRPP + XAN -> PPi + H+ + XMP  (cytosol)
   Genes: (33959_._338_._peg_._692 or 33959_._338_._peg_._815) or 33959_._338_._peg_._506

20. IMP:diphosphate phospho-D-ribosyltransferase, EC 2.4.2.8
   PRPP + HYXN -> PPi + H+ + IMP  (cytosol)
   Genes: 33959_._338_._peg_._692 or 33959_._338_._peg_._815

21. AMP:diphosphate phospho-D-ribosyltransferase, EC 2.4.2.7, 2.4.2.8
   PRPP + Adenine -> PPi + AMP + H+  (cytosol)
   Genes: 33959_._338_._peg_._1098

22. ADPribose ribophosphohydrolase, EC 3.6.1.-, 3.6.1.13, 3.6.1.21
   H2O + ADPribose -> AMP + 2 H+ + ribose-5-phosphate  (cytosol)
   Genes: 33959_._338_._peg_._563

23. ATP:deoxyadenosine 5'-phosphotransferase, EC 2.7.1.76
   ATP + Deoxyadenosine <-> ADP + H+ + dAMP  (cytosol)
   Genes: (33959_._338_._peg_._146 or 33959_._338_._peg_._147) and (33959_._338_._peg_._146 or 33959_._338_._peg_._147)

24. ATP:dAMP phosphotransferase, EC 2.7.4.11, 2.7.4.3
   ATP + H+ + dAMP <-> ADP + dADP  (cytosol)
   Genes: 33959_._338_._peg_._958

25. 2'-Deoxyadenosine 5'-diphosphate:oxidized-thioredoxin 2'-oxidoreductase, EC 1.17.4.1
   ADP + trdrd -> H2O + dADP + trdox  (cytosol)
   Genes: 33959_._338_._peg_._1912 and 33959_._338_._peg_._1913

26. ATP:GTP 3'-diphosphotransferase, EC 2.7.6.5
   ATP + GTP <-> AMP + 2 H+ + Guanosine 5'-triphosphate,3'-diphosphate  (cytosol)
   Genes: 33959_._338_._peg_._1406 or (33959_._338_._peg_._405 or 33959_._338_._peg_._709)

27. 2',3'-Cyclic AMP 3'-nucleotidohydrolase, EC 3.1.4.16
   H2O + 2',3'-Cyclic AMP -> H+ + 3'-AMP  (cytosol)
   Genes: 33959_._338_._peg_._1223

28. 2',3'-Cyclic GMP 3'-nucleotidohydrolase, EC 3.1.4.16
   H2O + 2',3'-Cyclic GMP -> H+ + Gp  (cytosol)
   Genes: 33959_._338_._peg_._1223

29. ATP:adenosine 5'-phosphotransferase, EC 2.7.1.20, 2.7.1.74
   ATP + Adenosine <-> ADP + AMP + H+  (cytosol)
   Genes: 33959_._338_._peg_._264

30. 2'-Deoxyguanosine 5'-diphosphate:oxidized-thioredoxin 2'-oxidoreductase, EC 1.17.4.1
   GDP + trdrd -> H2O + dGDP + trdox  (cytosol)
   Genes: 33959_._338_._peg_._1912 and 33959_._338_._peg_._1913

31. 5-Hydroxyisourate amidohydrolase, EC 3.5.2.17
   H2O + 5-Hydroxyisourate -> H+ + 5-Hydroxy-2-oxo-4-ureido-2,5-dihydro-1H-imidazole-5-carboxylate  (cytosol)
   Genes: 33959_._338_._peg_._1456

32. rxn04457
   5-Hydroxy-2-oxo-4-ureido-2,5-dihydro-1H-imidazole-5-carboxylate -> CO2 + (R)-Allantoin  (cytosol)

33. Deoxyadenosine aminohydrolase, EC 3.5.4.4
   H2O + H+ + Deoxyadenosine -> NH3 + Deoxyinosine  (cytosol)
   Genes: 33959_._338_._peg_._1149 or 33959_._338_._peg_._1150

34. Adenosine aminohydrolase, EC 3.5.4.4
   H2O + H+ + Adenosine -> NH3 + Inosine  (cytosol)
   Genes: 33959_._338_._peg_._1149 or 33959_._338_._peg_._1150

35. 2'-Deoxyadenosine 5'-triphosphate:oxydized-thioredoxin 2'-oxidoreductase, EC 1.17.4.2
   ATP + trdrd -> H2O + dATP + trdox  (cytosol)
   Genes: 33959_._338_._peg_._301

Subsystem: Purine metabolism